pcSecKmarx_NG (edkerk/pcSecYeastSpecies): Reactions with no subsystem (part 78 of 119)
Organism: an organism or community that the file does not name
17609 reactions and 738 genes.

15246. r_KLMA_80367_subunit_degradation
   845 ATP + 845 H2O + KLMA 80367 subunit → 845 H+ + 845 ADP + 845 phosphate + 55 L-glycine + 42 L-serine + 54 L-glutamate + 18 L-glutamine + 45 L-aspartate + 65 L-alanine + 32 L-asparagine + 29 L-arginine + 49 L-threonine + 2 L-cysteine + L-tryptophan + 7 L-methionine + 47 L-leucine + 44 L-valine + 38 L-isoleucine + 50 L-lysine + 28 L-proline + 5 L-histidine + 28 L-phenylalanine + 12 L-tyrosine  (cytoplasm)

15247. KLMA_80369 folding into c (KLMA_80369_folding_c)
   KLMA 80369 peptide → KLMA 80369 folding  (cytoplasm)

15248. KLMA_80369 Misfolding (KLMA_80369_misfold_c)
   KLMA 80369 folding → KLMA 80369 misfolding  (cytoplasm)

15249. KLMA_80369 Misfolding (KLMA_80369_degradation_misfolding_c)
   KLMA 80369 misfolding → KLMA 80369 subunit  (cytoplasm)

15250. r_KLMA_80369_subunit_degradation
   1394 ATP + 1394 H2O + KLMA 80369 subunit → 1394 H+ + 1394 ADP + 1394 phosphate + 54 L-glycine + 61 L-serine + 85 L-glutamate + 20 L-glutamine + 75 L-aspartate + 57 L-alanine + 45 L-asparagine + 46 L-arginine + 63 L-threonine + 11 L-cysteine + 22 L-tryptophan + 17 L-methionine + 97 L-leucine + 83 L-valine + 71 L-isoleucine + 95 L-lysine + 52 L-proline + 21 L-histidine + 50 L-phenylalanine + 49 L-tyrosine  (cytoplasm)

15251. KLMA_80379 signal peptide recognition (KLMA_80379_co_translation_TC_sec_SRPC_complex)
   KLMA 80379 peptide → KLMA 80379 translocate 1  (cytoplasm)

15252. KLMA_80379 signal peptide recognition (KLMA_80379_co_translation_TC_sec_SRC_complex)
   KLMA 80379 translocate 1 → KLMA 80379 translocate 2  (cytoplasm)

15253. Biding of KLMA_80379-SRPC-SRC to the translocator SEC61C SRCPC and SRC dissociation (KLMA_80379_co_translation_TC_sec_SEC61C_complex)
   2 H2O + 2 GTP + KLMA 80379 translocate 2 → H+ + 2 phosphate + 2 GDP + KLMA 80379 translocate 3  (cytoplasm)

15254. Biding of KLMA_80379-SRPC-SRC to the translocator SEC61C alternative SRCPC and SRC dissociation (KLMA_80379_co_translation_TC_sec_SSH1C_complex)
   2 H2O + 2 GTP + KLMA 80379 translocate 2 → H+ + 2 phosphate + 2 GDP + KLMA 80379 translocate 3  (cytoplasm)

15255. KLMA_80389_Post_translation_PSTA_sec_RAC_complex
   KLMA 80389 peptide → KLMA 80389 translocate 1  (cytoplasm)

15256. KLMA_80389_Post_translation_PSTA_sec_Ssa1_Ydj1_Snl1_complex
   ATP + H2O + KLMA 80389 translocate 1 → H+ + ADP + phosphate + KLMA 80389 translocate 2  (cytoplasm)

15257. KLMA_80389_Post_translation_PSTA_sec_SEC61SEC63C_complex
   KLMA 80389 translocate 2 → KLMA 80389 translocate 3  (cytoplasm)

15258. KLMA_80406 folding into c (KLMA_80406_folding_c)
   KLMA 80406 peptide → KLMA 80406 folding  (cytoplasm)

15259. KLMA_80406 Misfolding (KLMA_80406_misfold_c)
   KLMA 80406 folding → KLMA 80406 misfolding  (cytoplasm)

15260. KLMA_80406 Misfolding (KLMA_80406_degradation_misfolding_c)
   KLMA 80406 misfolding → KLMA 80406 subunit  (cytoplasm)

15261. r_KLMA_80406_subunit_degradation
   496 ATP + 496 H2O + KLMA 80406 subunit → 496 H+ + 496 ADP + 496 phosphate + 19 L-glycine + 30 L-serine + 24 L-glutamate + 14 L-glutamine + 26 L-aspartate + 29 L-alanine + 15 L-asparagine + 16 L-arginine + 23 L-threonine + 2 L-cysteine + 4 L-tryptophan + 5 L-methionine + 40 L-leucine + 26 L-valine + 24 L-isoleucine + 24 L-lysine + 15 L-proline + 15 L-histidine + 17 L-phenylalanine + 15 L-tyrosine  (cytoplasm)

15262. KLMA_80411_Post_translation_PSTA_sec_RAC_complex
   KLMA 80411 peptide → KLMA 80411 translocate 1  (cytoplasm)

15263. KLMA_80411_Post_translation_PSTA_sec_Ssa1_Ydj1_Snl1_complex
   ATP + H2O + KLMA 80411 translocate 1 → H+ + ADP + phosphate + KLMA 80411 translocate 2  (cytoplasm)

15264. KLMA_80411_Post_translation_PSTA_sec_SEC61SEC63C_complex
   KLMA 80411 translocate 2 → KLMA 80411 translocate 3  (cytoplasm)

15265. KLMA_80412 folding into c (KLMA_80412_folding_c)
   KLMA 80412 peptide → KLMA 80412 folding  (cytoplasm)

15266. KLMA_80412 Misfolding (KLMA_80412_misfold_c)
   KLMA 80412 folding → KLMA 80412 misfolding  (cytoplasm)

15267. KLMA_80412 Misfolding (KLMA_80412_degradation_misfolding_c)
   KLMA 80412 misfolding → KLMA 80412 subunit  (cytoplasm)

15268. r_KLMA_80412_subunit_degradation
   868 ATP + 868 H2O + KLMA 80412 subunit → 868 H+ + 868 ADP + 868 phosphate + 50 L-glycine + 56 L-serine + 45 L-glutamate + 21 L-glutamine + 38 L-aspartate + 55 L-alanine + 25 L-asparagine + 28 L-arginine + 46 L-threonine + 12 L-cysteine + 15 L-tryptophan + 15 L-methionine + 52 L-leucine + 52 L-valine + 34 L-isoleucine + 43 L-lysine + 29 L-proline + 8 L-histidine + 23 L-phenylalanine + 22 L-tyrosine  (cytoplasm)

15269. KLMA_80415 signal peptide recognition (KLMA_80415_co_translation_TC_sec_SRPC_complex)
   KLMA 80415 peptide → KLMA 80415 translocate 1  (cytoplasm)

15270. KLMA_80415 signal peptide recognition (KLMA_80415_co_translation_TC_sec_SRC_complex)
   KLMA 80415 translocate 1 → KLMA 80415 translocate 2  (cytoplasm)

15271. Biding of KLMA_80415-SRPC-SRC to the translocator SEC61C SRCPC and SRC dissociation (KLMA_80415_co_translation_TC_sec_SEC61C_complex)
   2 H2O + 2 GTP + KLMA 80415 translocate 2 → H+ + 2 phosphate + 2 GDP + KLMA 80415 translocate 3  (cytoplasm)

15272. Biding of KLMA_80415-SRPC-SRC to the translocator SEC61C alternative SRCPC and SRC dissociation (KLMA_80415_co_translation_TC_sec_SSH1C_complex)
   2 H2O + 2 GTP + KLMA 80415 translocate 2 → H+ + 2 phosphate + 2 GDP + KLMA 80415 translocate 3  (cytoplasm)

15273. KLMA_80416_Post_translation_PSTA_sec_RAC_complex
   KLMA 80416 peptide → KLMA 80416 translocate 1  (cytoplasm)

15274. KLMA_80416_Post_translation_PSTA_sec_Ssa1_Ydj1_Snl1_complex
   ATP + H2O + KLMA 80416 translocate 1 → H+ + ADP + phosphate + KLMA 80416 translocate 2  (cytoplasm)

15275. KLMA_80416_Post_translation_PSTA_sec_SEC61SEC63C_complex
   KLMA 80416 translocate 2 → KLMA 80416 translocate 3  (cytoplasm)

15276. KLMA_80427_Post_translation_PSTA_sec_RAC_complex
   KLMA 80427 peptide → KLMA 80427 translocate 1  (cytoplasm)

15277. KLMA_80427_Post_translation_PSTA_sec_Ssa1_Ydj1_Snl1_complex
   ATP + H2O + KLMA 80427 translocate 1 → H+ + ADP + phosphate + KLMA 80427 translocate 2  (cytoplasm)

15278. KLMA_80427_Post_translation_PSTA_sec_SEC61SEC63C_complex
   KLMA 80427 translocate 2 → KLMA 80427 translocate 3  (cytoplasm)

15279. KLMA_90002 signal peptide recognition (KLMA_90002_co_translation_TC_sec_SRPC_complex)
   KLMA 90002 peptide → KLMA 90002 translocate 1  (cytoplasm)

15280. KLMA_90002 signal peptide recognition (KLMA_90002_co_translation_TC_sec_SRC_complex)
   KLMA 90002 translocate 1 → KLMA 90002 translocate 2  (cytoplasm)

15281. Biding of KLMA_90002-SRPC-SRC to the translocator SEC61C SRCPC and SRC dissociation (KLMA_90002_co_translation_TC_sec_SEC61C_complex)
   2 H2O + 2 GTP + KLMA 90002 translocate 2 → H+ + 2 phosphate + 2 GDP + KLMA 90002 translocate 3  (cytoplasm)

15282. Biding of KLMA_90002-SRPC-SRC to the translocator SEC61C alternative SRCPC and SRC dissociation (KLMA_90002_co_translation_TC_sec_SSH1C_complex)
   2 H2O + 2 GTP + KLMA 90002 translocate 2 → H+ + 2 phosphate + 2 GDP + KLMA 90002 translocate 3  (cytoplasm)

15283. KLMA_90003 signal peptide recognition (KLMA_90003_co_translation_TC_sec_SRPC_complex)
   KLMA 90003 peptide → KLMA 90003 translocate 1  (cytoplasm)

15284. KLMA_90003 signal peptide recognition (KLMA_90003_co_translation_TC_sec_SRC_complex)
   KLMA 90003 translocate 1 → KLMA 90003 translocate 2  (cytoplasm)

15285. Biding of KLMA_90003-SRPC-SRC to the translocator SEC61C SRCPC and SRC dissociation (KLMA_90003_co_translation_TC_sec_SEC61C_complex)
   2 H2O + 2 GTP + KLMA 90003 translocate 2 → H+ + 2 phosphate + 2 GDP + KLMA 90003 translocate 3  (cytoplasm)

15286. Biding of KLMA_90003-SRPC-SRC to the translocator SEC61C alternative SRCPC and SRC dissociation (KLMA_90003_co_translation_TC_sec_SSH1C_complex)
   2 H2O + 2 GTP + KLMA 90003 translocate 2 → H+ + 2 phosphate + 2 GDP + KLMA 90003 translocate 3  (cytoplasm)

15287. KLMA_90009 signal peptide recognition (KLMA_90009_co_translation_TC_sec_SRPC_complex)
   KLMA 90009 peptide → KLMA 90009 translocate 1  (cytoplasm)

15288. KLMA_90009 signal peptide recognition (KLMA_90009_co_translation_TC_sec_SRC_complex)
   KLMA 90009 translocate 1 → KLMA 90009 translocate 2  (cytoplasm)

15289. Biding of KLMA_90009-SRPC-SRC to the translocator SEC61C SRCPC and SRC dissociation (KLMA_90009_co_translation_TC_sec_SEC61C_complex)
   2 H2O + 2 GTP + KLMA 90009 translocate 2 → H+ + 2 phosphate + 2 GDP + KLMA 90009 translocate 3  (cytoplasm)

15290. Biding of KLMA_90009-SRPC-SRC to the translocator SEC61C alternative SRCPC and SRC dissociation (KLMA_90009_co_translation_TC_sec_SSH1C_complex)
   2 H2O + 2 GTP + KLMA 90009 translocate 2 → H+ + 2 phosphate + 2 GDP + KLMA 90009 translocate 3  (cytoplasm)

15291. KLMA_90010 signal peptide recognition (KLMA_90010_co_translation_TC_sec_SRPC_complex)
   KLMA 90010 peptide → KLMA 90010 translocate 1  (cytoplasm)

15292. KLMA_90010 signal peptide recognition (KLMA_90010_co_translation_TC_sec_SRC_complex)
   KLMA 90010 translocate 1 → KLMA 90010 translocate 2  (cytoplasm)

15293. Biding of KLMA_90010-SRPC-SRC to the translocator SEC61C SRCPC and SRC dissociation (KLMA_90010_co_translation_TC_sec_SEC61C_complex)
   2 H2O + 2 GTP + KLMA 90010 translocate 2 → H+ + 2 phosphate + 2 GDP + KLMA 90010 translocate 3  (cytoplasm)

15294. Biding of KLMA_90010-SRPC-SRC to the translocator SEC61C alternative SRCPC and SRC dissociation (KLMA_90010_co_translation_TC_sec_SSH1C_complex)
   2 H2O + 2 GTP + KLMA 90010 translocate 2 → H+ + 2 phosphate + 2 GDP + KLMA 90010 translocate 3  (cytoplasm)

15295. KLMA_90011 signal peptide recognition (KLMA_90011_co_translation_TC_sec_SRPC_complex)
   KLMA 90011 peptide → KLMA 90011 translocate 1  (cytoplasm)

15296. KLMA_90011 signal peptide recognition (KLMA_90011_co_translation_TC_sec_SRC_complex)
   KLMA 90011 translocate 1 → KLMA 90011 translocate 2  (cytoplasm)

15297. Biding of KLMA_90011-SRPC-SRC to the translocator SEC61C SRCPC and SRC dissociation (KLMA_90011_co_translation_TC_sec_SEC61C_complex)
   2 H2O + 2 GTP + KLMA 90011 translocate 2 → H+ + 2 phosphate + 2 GDP + KLMA 90011 translocate 3  (cytoplasm)

15298. Biding of KLMA_90011-SRPC-SRC to the translocator SEC61C alternative SRCPC and SRC dissociation (KLMA_90011_co_translation_TC_sec_SSH1C_complex)
   2 H2O + 2 GTP + KLMA 90011 translocate 2 → H+ + 2 phosphate + 2 GDP + KLMA 90011 translocate 3  (cytoplasm)

15299. KLMA_90012 signal peptide recognition (KLMA_90012_co_translation_TC_sec_SRPC_complex)
   KLMA 90012 peptide → KLMA 90012 translocate 1  (cytoplasm)

15300. KLMA_90012 signal peptide recognition (KLMA_90012_co_translation_TC_sec_SRC_complex)
   KLMA 90012 translocate 1 → KLMA 90012 translocate 2  (cytoplasm)

15301. Biding of KLMA_90012-SRPC-SRC to the translocator SEC61C SRCPC and SRC dissociation (KLMA_90012_co_translation_TC_sec_SEC61C_complex)
   2 H2O + 2 GTP + KLMA 90012 translocate 2 → H+ + 2 phosphate + 2 GDP + KLMA 90012 translocate 3  (cytoplasm)

15302. Biding of KLMA_90012-SRPC-SRC to the translocator SEC61C alternative SRCPC and SRC dissociation (KLMA_90012_co_translation_TC_sec_SSH1C_complex)
   2 H2O + 2 GTP + KLMA 90012 translocate 2 → H+ + 2 phosphate + 2 GDP + KLMA 90012 translocate 3  (cytoplasm)

15303. r_KLMA_10437_peptide_translation
   741 ATP + 1482 H2O + 741 GTP + 26 Val-tRNA(Val) + 24 Ile-tRNA(Ile) + 34 Leu-tRNA(Leu) + 5 Trp-tRNA(Trp) + 5 Met-tRNA(Met) + 3 Cys-tRNA(Cys) + 6 His-tRNA(His) + 21 Tyr-tRNA(Tyr) + 19 Ala-tRNA(Ala) + 11 Asn-tRNA(Asn) + 11 Gln-tRNA(Gln) + 31 Gly-tRNA(Gly) + 29 Lys-tRNA(Lys) + 15 Phe-tRNA(Phe) + 19 Pro-tRNA(Pro) + 28 Ser-tRNA(Ser) + 20 Thr-tRNA(Thr) + 22 Asp-tRNA(Asp) + 18 s_0428 + 23 s_0748 → 1482 H+ + 741 ADP + 1482 phosphate + 741 GDP + 26 tRNA(Val), cytoplasmic + 24 tRNA(Ile), cytoplasmic + 34 tRNA(Leu), cytoplasmic + 5 tRNA(Trp), cytoplasmic + 5 tRNA(Met), cytoplasmic + 3 tRNA(Cys), cytoplasmic + 6 tRNA(His), cytoplasmic + 21 tRNA(Tyr), cytoplasmic + 19 tRNA(Ala), cytoplasmic + 11 tRNA(Asn), cytoplasmic + 11 tRNA(Gln), cytoplasmic + 31 tRNA(Gly), cytoplasmic + 29 tRNA(Lys), cytoplasmic + 15 tRNA(Phe), cytoplasmic + 19 tRNA(Pro), cytoplasmic + 28 tRNA(Ser), cytoplasmic + 20 tRNA(Thr), cytoplasmic + 22 tRNA(Asp), cytoplasmic + KLMA 10437 peptide + 18 s_1583 + 23 s_1591  (cytoplasm)

15304. r_KLMA_10439_peptide_translation
   1085 ATP + 2170 H2O + 1085 GTP + 28 Val-tRNA(Val) + 33 Ile-tRNA(Ile) + 51 Leu-tRNA(Leu) + 6 Trp-tRNA(Trp) + 13 Met-tRNA(Met) + 5 Cys-tRNA(Cys) + 12 His-tRNA(His) + 25 Tyr-tRNA(Tyr) + 21 Ala-tRNA(Ala) + 38 Asn-tRNA(Asn) + 16 Gln-tRNA(Gln) + 35 Gly-tRNA(Gly) + 52 Lys-tRNA(Lys) + 29 Phe-tRNA(Phe) + 21 Pro-tRNA(Pro) + 48 Ser-tRNA(Ser) + 28 Thr-tRNA(Thr) + 28 Asp-tRNA(Asp) + 24 s_0428 + 29 s_0748 → 2170 H+ + 1085 ADP + 2170 phosphate + 1085 GDP + 28 tRNA(Val), cytoplasmic + 33 tRNA(Ile), cytoplasmic + 51 tRNA(Leu), cytoplasmic + 6 tRNA(Trp), cytoplasmic + 13 tRNA(Met), cytoplasmic + 5 tRNA(Cys), cytoplasmic + 12 tRNA(His), cytoplasmic + 25 tRNA(Tyr), cytoplasmic + 21 tRNA(Ala), cytoplasmic + 38 tRNA(Asn), cytoplasmic + 16 tRNA(Gln), cytoplasmic + 35 tRNA(Gly), cytoplasmic + 52 tRNA(Lys), cytoplasmic + 29 tRNA(Phe), cytoplasmic + 21 tRNA(Pro), cytoplasmic + 48 tRNA(Ser), cytoplasmic + 28 tRNA(Thr), cytoplasmic + 28 tRNA(Asp), cytoplasmic + KLMA 10439 peptide + 24 s_1583 + 29 s_1591  (cytoplasm)

15305. r_KLMA_10458_peptide_translation
   809 ATP + 1618 H2O + 809 GTP + 22 Val-tRNA(Val) + 25 Ile-tRNA(Ile) + 27 Leu-tRNA(Leu) + 8 Trp-tRNA(Trp) + 7 Met-tRNA(Met) + 4 His-tRNA(His) + 25 Tyr-tRNA(Tyr) + 30 Ala-tRNA(Ala) + 23 Asn-tRNA(Asn) + 12 Gln-tRNA(Gln) + 33 Gly-tRNA(Gly) + 33 Lys-tRNA(Lys) + 17 Phe-tRNA(Phe) + 24 Pro-tRNA(Pro) + 17 Ser-tRNA(Ser) + 21 Thr-tRNA(Thr) + 20 Asp-tRNA(Asp) + 21 s_0428 + 35 s_0748 → 1618 H+ + 809 ADP + 1618 phosphate + 809 GDP + 22 tRNA(Val), cytoplasmic + 25 tRNA(Ile), cytoplasmic + 27 tRNA(Leu), cytoplasmic + 8 tRNA(Trp), cytoplasmic + 7 tRNA(Met), cytoplasmic + 4 tRNA(His), cytoplasmic + 25 tRNA(Tyr), cytoplasmic + 30 tRNA(Ala), cytoplasmic + 23 tRNA(Asn), cytoplasmic + 12 tRNA(Gln), cytoplasmic + 33 tRNA(Gly), cytoplasmic + 33 tRNA(Lys), cytoplasmic + 17 tRNA(Phe), cytoplasmic + 24 tRNA(Pro), cytoplasmic + 17 tRNA(Ser), cytoplasmic + 21 tRNA(Thr), cytoplasmic + 20 tRNA(Asp), cytoplasmic + KLMA 10458 peptide + 21 s_1583 + 35 s_1591  (cytoplasm)

15306. r_KLMA_10462_peptide_translation
   877 ATP + 1754 H2O + 877 GTP + 32 Val-tRNA(Val) + 22 Ile-tRNA(Ile) + 45 Leu-tRNA(Leu) + 5 Trp-tRNA(Trp) + 8 Met-tRNA(Met) + Cys-tRNA(Cys) + 8 His-tRNA(His) + 11 Tyr-tRNA(Tyr) + 55 Ala-tRNA(Ala) + 22 Asn-tRNA(Asn) + 11 Gln-tRNA(Gln) + 36 Gly-tRNA(Gly) + 36 Lys-tRNA(Lys) + 13 Phe-tRNA(Phe) + 15 Pro-tRNA(Pro) + 32 Ser-tRNA(Ser) + 19 Thr-tRNA(Thr) + 26 Asp-tRNA(Asp) + 12 s_0428 + 29 s_0748 → 1754 H+ + 877 ADP + 1754 phosphate + 877 GDP + 32 tRNA(Val), cytoplasmic + 22 tRNA(Ile), cytoplasmic + 45 tRNA(Leu), cytoplasmic + 5 tRNA(Trp), cytoplasmic + 8 tRNA(Met), cytoplasmic + tRNA(Cys), cytoplasmic + 8 tRNA(His), cytoplasmic + 11 tRNA(Tyr), cytoplasmic + 55 tRNA(Ala), cytoplasmic + 22 tRNA(Asn), cytoplasmic + 11 tRNA(Gln), cytoplasmic + 36 tRNA(Gly), cytoplasmic + 36 tRNA(Lys), cytoplasmic + 13 tRNA(Phe), cytoplasmic + 15 tRNA(Pro), cytoplasmic + 32 tRNA(Ser), cytoplasmic + 19 tRNA(Thr), cytoplasmic + 26 tRNA(Asp), cytoplasmic + KLMA 10462 peptide + 12 s_1583 + 29 s_1591  (cytoplasm)

15307. r_KLMA_10464_peptide_translation
   851 ATP + 1702 H2O + 851 GTP + 36 Val-tRNA(Val) + 24 Ile-tRNA(Ile) + 34 Leu-tRNA(Leu) + 10 Trp-tRNA(Trp) + 4 Met-tRNA(Met) + 4 Cys-tRNA(Cys) + 10 His-tRNA(His) + 20 Tyr-tRNA(Tyr) + 33 Ala-tRNA(Ala) + 20 Asn-tRNA(Asn) + 25 Gln-tRNA(Gln) + 28 Gly-tRNA(Gly) + 20 Lys-tRNA(Lys) + 16 Phe-tRNA(Phe) + 25 Pro-tRNA(Pro) + 26 Ser-tRNA(Ser) + 24 Thr-tRNA(Thr) + 24 Asp-tRNA(Asp) + 18 s_0428 + 24 s_0748 → 1702 H+ + 851 ADP + 1702 phosphate + 851 GDP + 36 tRNA(Val), cytoplasmic + 24 tRNA(Ile), cytoplasmic + 34 tRNA(Leu), cytoplasmic + 10 tRNA(Trp), cytoplasmic + 4 tRNA(Met), cytoplasmic + 4 tRNA(Cys), cytoplasmic + 10 tRNA(His), cytoplasmic + 20 tRNA(Tyr), cytoplasmic + 33 tRNA(Ala), cytoplasmic + 20 tRNA(Asn), cytoplasmic + 25 tRNA(Gln), cytoplasmic + 28 tRNA(Gly), cytoplasmic + 20 tRNA(Lys), cytoplasmic + 16 tRNA(Phe), cytoplasmic + 25 tRNA(Pro), cytoplasmic + 26 tRNA(Ser), cytoplasmic + 24 tRNA(Thr), cytoplasmic + 24 tRNA(Asp), cytoplasmic + KLMA 10464 peptide + 18 s_1583 + 24 s_1591  (cytoplasm)

15308. r_KLMA_10468_peptide_translation
   987 ATP + 1974 H2O + 987 GTP + 30 Val-tRNA(Val) + 36 Ile-tRNA(Ile) + 44 Leu-tRNA(Leu) + 8 Trp-tRNA(Trp) + 10 Met-tRNA(Met) + 5 Cys-tRNA(Cys) + 11 His-tRNA(His) + 15 Tyr-tRNA(Tyr) + 50 Ala-tRNA(Ala) + 20 Asn-tRNA(Asn) + 15 Gln-tRNA(Gln) + 53 Gly-tRNA(Gly) + 32 Lys-tRNA(Lys) + 20 Phe-tRNA(Phe) + 21 Pro-tRNA(Pro) + 27 Ser-tRNA(Ser) + 18 Thr-tRNA(Thr) + 29 Asp-tRNA(Asp) + 20 s_0428 + 29 s_0748 → 1974 H+ + 987 ADP + 1974 phosphate + 987 GDP + 30 tRNA(Val), cytoplasmic + 36 tRNA(Ile), cytoplasmic + 44 tRNA(Leu), cytoplasmic + 8 tRNA(Trp), cytoplasmic + 10 tRNA(Met), cytoplasmic + 5 tRNA(Cys), cytoplasmic + 11 tRNA(His), cytoplasmic + 15 tRNA(Tyr), cytoplasmic + 50 tRNA(Ala), cytoplasmic + 20 tRNA(Asn), cytoplasmic + 15 tRNA(Gln), cytoplasmic + 53 tRNA(Gly), cytoplasmic + 32 tRNA(Lys), cytoplasmic + 20 tRNA(Phe), cytoplasmic + 21 tRNA(Pro), cytoplasmic + 27 tRNA(Ser), cytoplasmic + 18 tRNA(Thr), cytoplasmic + 29 tRNA(Asp), cytoplasmic + KLMA 10468 peptide + 20 s_1583 + 29 s_1591  (cytoplasm)

15309. r_KLMA_10475_peptide_translation
   1019 ATP + 2038 H2O + 1019 GTP + 41 Val-tRNA(Val) + 39 Ile-tRNA(Ile) + 51 Leu-tRNA(Leu) + 9 Trp-tRNA(Trp) + 20 Met-tRNA(Met) + 15 Cys-tRNA(Cys) + 6 His-tRNA(His) + 25 Tyr-tRNA(Tyr) + 32 Ala-tRNA(Ala) + 24 Asn-tRNA(Asn) + 11 Gln-tRNA(Gln) + 42 Gly-tRNA(Gly) + 25 Lys-tRNA(Lys) + 31 Phe-tRNA(Phe) + 16 Pro-tRNA(Pro) + 43 Ser-tRNA(Ser) + 22 Thr-tRNA(Thr) + 15 Asp-tRNA(Asp) + 16 s_0428 + 26 s_0748 → 2038 H+ + 1019 ADP + 2038 phosphate + 1019 GDP + 41 tRNA(Val), cytoplasmic + 39 tRNA(Ile), cytoplasmic + 51 tRNA(Leu), cytoplasmic + 9 tRNA(Trp), cytoplasmic + 20 tRNA(Met), cytoplasmic + 15 tRNA(Cys), cytoplasmic + 6 tRNA(His), cytoplasmic + 25 tRNA(Tyr), cytoplasmic + 32 tRNA(Ala), cytoplasmic + 24 tRNA(Asn), cytoplasmic + 11 tRNA(Gln), cytoplasmic + 42 tRNA(Gly), cytoplasmic + 25 tRNA(Lys), cytoplasmic + 31 tRNA(Phe), cytoplasmic + 16 tRNA(Pro), cytoplasmic + 43 tRNA(Ser), cytoplasmic + 22 tRNA(Thr), cytoplasmic + 15 tRNA(Asp), cytoplasmic + KLMA 10475 peptide + 16 s_1583 + 26 s_1591  (cytoplasm)

15310. r_KLMA_10481_peptide_translation
   833 ATP + 1666 H2O + 833 GTP + 30 Val-tRNA(Val) + 22 Ile-tRNA(Ile) + 43 Leu-tRNA(Leu) + 3 Trp-tRNA(Trp) + 12 Met-tRNA(Met) + 3 Cys-tRNA(Cys) + 8 His-tRNA(His) + 18 Tyr-tRNA(Tyr) + 17 Ala-tRNA(Ala) + 19 Asn-tRNA(Asn) + 20 Gln-tRNA(Gln) + 23 Gly-tRNA(Gly) + 20 Lys-tRNA(Lys) + 23 Phe-tRNA(Phe) + 18 Pro-tRNA(Pro) + 42 Ser-tRNA(Ser) + 21 Thr-tRNA(Thr) + 35 Asp-tRNA(Asp) + 18 s_0428 + 21 s_0748 → 1666 H+ + 833 ADP + 1666 phosphate + 833 GDP + 30 tRNA(Val), cytoplasmic + 22 tRNA(Ile), cytoplasmic + 43 tRNA(Leu), cytoplasmic + 3 tRNA(Trp), cytoplasmic + 12 tRNA(Met), cytoplasmic + 3 tRNA(Cys), cytoplasmic + 8 tRNA(His), cytoplasmic + 18 tRNA(Tyr), cytoplasmic + 17 tRNA(Ala), cytoplasmic + 19 tRNA(Asn), cytoplasmic + 20 tRNA(Gln), cytoplasmic + 23 tRNA(Gly), cytoplasmic + 20 tRNA(Lys), cytoplasmic + 23 tRNA(Phe), cytoplasmic + 18 tRNA(Pro), cytoplasmic + 42 tRNA(Ser), cytoplasmic + 21 tRNA(Thr), cytoplasmic + 35 tRNA(Asp), cytoplasmic + KLMA 10481 peptide + 18 s_1583 + 21 s_1591  (cytoplasm)

15311. r_KLMA_10483_peptide_translation
   1509 ATP + 3018 H2O + 1509 GTP + 50 Val-tRNA(Val) + 37 Ile-tRNA(Ile) + 71 Leu-tRNA(Leu) + 13 Trp-tRNA(Trp) + 10 Met-tRNA(Met) + 10 Cys-tRNA(Cys) + 17 His-tRNA(His) + 37 Tyr-tRNA(Tyr) + 54 Ala-tRNA(Ala) + 44 Asn-tRNA(Asn) + 28 Gln-tRNA(Gln) + 41 Gly-tRNA(Gly) + 53 Lys-tRNA(Lys) + 29 Phe-tRNA(Phe) + 31 Pro-tRNA(Pro) + 60 Ser-tRNA(Ser) + 39 Thr-tRNA(Thr) + 44 Asp-tRNA(Asp) + 30 s_0428 + 56 s_0748 → 3018 H+ + 1509 ADP + 3018 phosphate + 1509 GDP + 50 tRNA(Val), cytoplasmic + 37 tRNA(Ile), cytoplasmic + 71 tRNA(Leu), cytoplasmic + 13 tRNA(Trp), cytoplasmic + 10 tRNA(Met), cytoplasmic + 10 tRNA(Cys), cytoplasmic + 17 tRNA(His), cytoplasmic + 37 tRNA(Tyr), cytoplasmic + 54 tRNA(Ala), cytoplasmic + 44 tRNA(Asn), cytoplasmic + 28 tRNA(Gln), cytoplasmic + 41 tRNA(Gly), cytoplasmic + 53 tRNA(Lys), cytoplasmic + 29 tRNA(Phe), cytoplasmic + 31 tRNA(Pro), cytoplasmic + 60 tRNA(Ser), cytoplasmic + 39 tRNA(Thr), cytoplasmic + 44 tRNA(Asp), cytoplasmic + KLMA 10483 peptide + 30 s_1583 + 56 s_1591  (cytoplasm)

15312. r_KLMA_10488_peptide_translation
   493 ATP + 986 H2O + 493 GTP + 18 Val-tRNA(Val) + 15 Ile-tRNA(Ile) + 24 Leu-tRNA(Leu) + Trp-tRNA(Trp) + 9 Met-tRNA(Met) + 3 Cys-tRNA(Cys) + 7 His-tRNA(His) + 6 Tyr-tRNA(Tyr) + 16 Ala-tRNA(Ala) + 7 Asn-tRNA(Asn) + 9 Gln-tRNA(Gln) + 13 Gly-tRNA(Gly) + 16 Lys-tRNA(Lys) + 8 Phe-tRNA(Phe) + 10 Pro-tRNA(Pro) + 17 Ser-tRNA(Ser) + 12 Thr-tRNA(Thr) + 13 Asp-tRNA(Asp) + 19 s_0428 + 23 s_0748 → 986 H+ + 493 ADP + 986 phosphate + 493 GDP + 18 tRNA(Val), cytoplasmic + 15 tRNA(Ile), cytoplasmic + 24 tRNA(Leu), cytoplasmic + tRNA(Trp), cytoplasmic + 9 tRNA(Met), cytoplasmic + 3 tRNA(Cys), cytoplasmic + 7 tRNA(His), cytoplasmic + 6 tRNA(Tyr), cytoplasmic + 16 tRNA(Ala), cytoplasmic + 7 tRNA(Asn), cytoplasmic + 9 tRNA(Gln), cytoplasmic + 13 tRNA(Gly), cytoplasmic + 16 tRNA(Lys), cytoplasmic + 8 tRNA(Phe), cytoplasmic + 10 tRNA(Pro), cytoplasmic + 17 tRNA(Ser), cytoplasmic + 12 tRNA(Thr), cytoplasmic + 13 tRNA(Asp), cytoplasmic + KLMA 10488 peptide + 19 s_1583 + 23 s_1591  (cytoplasm)

15313. r_KLMA_10493_peptide_translation
   933 ATP + 1866 H2O + 933 GTP + 31 Val-tRNA(Val) + 35 Ile-tRNA(Ile) + 37 Leu-tRNA(Leu) + 9 Met-tRNA(Met) + 5 Cys-tRNA(Cys) + 11 His-tRNA(His) + 17 Tyr-tRNA(Tyr) + 34 Ala-tRNA(Ala) + 26 Asn-tRNA(Asn) + 13 Gln-tRNA(Gln) + 33 Gly-tRNA(Gly) + 28 Lys-tRNA(Lys) + 22 Phe-tRNA(Phe) + 23 Pro-tRNA(Pro) + 46 Ser-tRNA(Ser) + 26 Thr-tRNA(Thr) + 26 Asp-tRNA(Asp) + 17 s_0428 + 27 s_0748 → 1866 H+ + 933 ADP + 1866 phosphate + 933 GDP + 31 tRNA(Val), cytoplasmic + 35 tRNA(Ile), cytoplasmic + 37 tRNA(Leu), cytoplasmic + 9 tRNA(Met), cytoplasmic + 5 tRNA(Cys), cytoplasmic + 11 tRNA(His), cytoplasmic + 17 tRNA(Tyr), cytoplasmic + 34 tRNA(Ala), cytoplasmic + 26 tRNA(Asn), cytoplasmic + 13 tRNA(Gln), cytoplasmic + 33 tRNA(Gly), cytoplasmic + 28 tRNA(Lys), cytoplasmic + 22 tRNA(Phe), cytoplasmic + 23 tRNA(Pro), cytoplasmic + 46 tRNA(Ser), cytoplasmic + 26 tRNA(Thr), cytoplasmic + 26 tRNA(Asp), cytoplasmic + KLMA 10493 peptide + 17 s_1583 + 27 s_1591  (cytoplasm)

15314. r_KLMA_10498_peptide_translation
   1109 ATP + 2218 H2O + 1109 GTP + 46 Val-tRNA(Val) + 39 Ile-tRNA(Ile) + 48 Leu-tRNA(Leu) + 5 Trp-tRNA(Trp) + 9 Met-tRNA(Met) + 9 Cys-tRNA(Cys) + 14 His-tRNA(His) + 25 Tyr-tRNA(Tyr) + 43 Ala-tRNA(Ala) + 23 Asn-tRNA(Asn) + 25 Gln-tRNA(Gln) + 26 Gly-tRNA(Gly) + 32 Lys-tRNA(Lys) + 25 Phe-tRNA(Phe) + 26 Pro-tRNA(Pro) + 44 Ser-tRNA(Ser) + 24 Thr-tRNA(Thr) + 32 Asp-tRNA(Asp) + 21 s_0428 + 38 s_0748 → 2218 H+ + 1109 ADP + 2218 phosphate + 1109 GDP + 46 tRNA(Val), cytoplasmic + 39 tRNA(Ile), cytoplasmic + 48 tRNA(Leu), cytoplasmic + 5 tRNA(Trp), cytoplasmic + 9 tRNA(Met), cytoplasmic + 9 tRNA(Cys), cytoplasmic + 14 tRNA(His), cytoplasmic + 25 tRNA(Tyr), cytoplasmic + 43 tRNA(Ala), cytoplasmic + 23 tRNA(Asn), cytoplasmic + 25 tRNA(Gln), cytoplasmic + 26 tRNA(Gly), cytoplasmic + 32 tRNA(Lys), cytoplasmic + 25 tRNA(Phe), cytoplasmic + 26 tRNA(Pro), cytoplasmic + 44 tRNA(Ser), cytoplasmic + 24 tRNA(Thr), cytoplasmic + 32 tRNA(Asp), cytoplasmic + KLMA 10498 peptide + 21 s_1583 + 38 s_1591  (cytoplasm)

15315. r_KLMA_10505_peptide_translation
   1021 ATP + 2042 H2O + 1021 GTP + 42 Val-tRNA(Val) + 28 Ile-tRNA(Ile) + 37 Leu-tRNA(Leu) + 15 Met-tRNA(Met) + 14 Cys-tRNA(Cys) + 10 His-tRNA(His) + 25 Tyr-tRNA(Tyr) + 43 Ala-tRNA(Ala) + 31 Asn-tRNA(Asn) + 14 Gln-tRNA(Gln) + 41 Gly-tRNA(Gly) + 23 Lys-tRNA(Lys) + 20 Phe-tRNA(Phe) + 18 Pro-tRNA(Pro) + 30 Ser-tRNA(Ser) + 21 Thr-tRNA(Thr) + 32 Asp-tRNA(Asp) + 33 s_0428 + 33 s_0748 → 2042 H+ + 1021 ADP + 2042 phosphate + 1021 GDP + 42 tRNA(Val), cytoplasmic + 28 tRNA(Ile), cytoplasmic + 37 tRNA(Leu), cytoplasmic + 15 tRNA(Met), cytoplasmic + 14 tRNA(Cys), cytoplasmic + 10 tRNA(His), cytoplasmic + 25 tRNA(Tyr), cytoplasmic + 43 tRNA(Ala), cytoplasmic + 31 tRNA(Asn), cytoplasmic + 14 tRNA(Gln), cytoplasmic + 41 tRNA(Gly), cytoplasmic + 23 tRNA(Lys), cytoplasmic + 20 tRNA(Phe), cytoplasmic + 18 tRNA(Pro), cytoplasmic + 30 tRNA(Ser), cytoplasmic + 21 tRNA(Thr), cytoplasmic + 32 tRNA(Asp), cytoplasmic + KLMA 10505 peptide + 33 s_1583 + 33 s_1591  (cytoplasm)

15316. r_KLMA_10506_peptide_translation
   1419 ATP + 2838 H2O + 1419 GTP + 47 Val-tRNA(Val) + 52 Ile-tRNA(Ile) + 80 Leu-tRNA(Leu) + 7 Trp-tRNA(Trp) + 21 Met-tRNA(Met) + 3 Cys-tRNA(Cys) + 12 His-tRNA(His) + 15 Tyr-tRNA(Tyr) + 50 Ala-tRNA(Ala) + 34 Asn-tRNA(Asn) + 30 Gln-tRNA(Gln) + 43 Gly-tRNA(Gly) + 49 Lys-tRNA(Lys) + 38 Phe-tRNA(Phe) + 29 Pro-tRNA(Pro) + 54 Ser-tRNA(Ser) + 43 Thr-tRNA(Thr) + 28 Asp-tRNA(Asp) + 37 s_0428 + 37 s_0748 → 2838 H+ + 1419 ADP + 2838 phosphate + 1419 GDP + 47 tRNA(Val), cytoplasmic + 52 tRNA(Ile), cytoplasmic + 80 tRNA(Leu), cytoplasmic + 7 tRNA(Trp), cytoplasmic + 21 tRNA(Met), cytoplasmic + 3 tRNA(Cys), cytoplasmic + 12 tRNA(His), cytoplasmic + 15 tRNA(Tyr), cytoplasmic + 50 tRNA(Ala), cytoplasmic + 34 tRNA(Asn), cytoplasmic + 30 tRNA(Gln), cytoplasmic + 43 tRNA(Gly), cytoplasmic + 49 tRNA(Lys), cytoplasmic + 38 tRNA(Phe), cytoplasmic + 29 tRNA(Pro), cytoplasmic + 54 tRNA(Ser), cytoplasmic + 43 tRNA(Thr), cytoplasmic + 28 tRNA(Asp), cytoplasmic + KLMA 10506 peptide + 37 s_1583 + 37 s_1591  (cytoplasm)

15317. r_KLMA_10508_peptide_translation
   1189 ATP + 2378 H2O + 1189 GTP + 42 Val-tRNA(Val) + 44 Ile-tRNA(Ile) + 69 Leu-tRNA(Leu) + 10 Trp-tRNA(Trp) + 16 Met-tRNA(Met) + 11 Cys-tRNA(Cys) + 12 His-tRNA(His) + 25 Tyr-tRNA(Tyr) + 29 Ala-tRNA(Ala) + 34 Asn-tRNA(Asn) + 18 Gln-tRNA(Gln) + 28 Gly-tRNA(Gly) + 28 Lys-tRNA(Lys) + 29 Phe-tRNA(Phe) + 22 Pro-tRNA(Pro) + 41 Ser-tRNA(Ser) + 35 Thr-tRNA(Thr) + 30 Asp-tRNA(Asp) + 37 s_0428 + 34 s_0748 → 2378 H+ + 1189 ADP + 2378 phosphate + 1189 GDP + 42 tRNA(Val), cytoplasmic + 44 tRNA(Ile), cytoplasmic + 69 tRNA(Leu), cytoplasmic + 10 tRNA(Trp), cytoplasmic + 16 tRNA(Met), cytoplasmic + 11 tRNA(Cys), cytoplasmic + 12 tRNA(His), cytoplasmic + 25 tRNA(Tyr), cytoplasmic + 29 tRNA(Ala), cytoplasmic + 34 tRNA(Asn), cytoplasmic + 18 tRNA(Gln), cytoplasmic + 28 tRNA(Gly), cytoplasmic + 28 tRNA(Lys), cytoplasmic + 29 tRNA(Phe), cytoplasmic + 22 tRNA(Pro), cytoplasmic + 41 tRNA(Ser), cytoplasmic + 35 tRNA(Thr), cytoplasmic + 30 tRNA(Asp), cytoplasmic + KLMA 10508 peptide + 37 s_1583 + 34 s_1591  (cytoplasm)

15318. r_KLMA_10511_peptide_translation
   981 ATP + 1962 H2O + 981 GTP + 26 Val-tRNA(Val) + 16 Ile-tRNA(Ile) + 54 Leu-tRNA(Leu) + 8 Trp-tRNA(Trp) + 16 Met-tRNA(Met) + 19 Cys-tRNA(Cys) + 15 His-tRNA(His) + 15 Tyr-tRNA(Tyr) + 24 Ala-tRNA(Ala) + 27 Asn-tRNA(Asn) + 27 Gln-tRNA(Gln) + 16 Gly-tRNA(Gly) + 34 Lys-tRNA(Lys) + 15 Phe-tRNA(Phe) + 19 Pro-tRNA(Pro) + 43 Ser-tRNA(Ser) + 29 Thr-tRNA(Thr) + 25 Asp-tRNA(Asp) + 26 s_0428 + 36 s_0748 → 1962 H+ + 981 ADP + 1962 phosphate + 981 GDP + 26 tRNA(Val), cytoplasmic + 16 tRNA(Ile), cytoplasmic + 54 tRNA(Leu), cytoplasmic + 8 tRNA(Trp), cytoplasmic + 16 tRNA(Met), cytoplasmic + 19 tRNA(Cys), cytoplasmic + 15 tRNA(His), cytoplasmic + 15 tRNA(Tyr), cytoplasmic + 24 tRNA(Ala), cytoplasmic + 27 tRNA(Asn), cytoplasmic + 27 tRNA(Gln), cytoplasmic + 16 tRNA(Gly), cytoplasmic + 34 tRNA(Lys), cytoplasmic + 15 tRNA(Phe), cytoplasmic + 19 tRNA(Pro), cytoplasmic + 43 tRNA(Ser), cytoplasmic + 29 tRNA(Thr), cytoplasmic + 25 tRNA(Asp), cytoplasmic + KLMA 10511 peptide + 26 s_1583 + 36 s_1591  (cytoplasm)

15319. r_KLMA_10513_peptide_translation
   479 ATP + 958 H2O + 479 GTP + 20 Val-tRNA(Val) + 6 Ile-tRNA(Ile) + 25 Leu-tRNA(Leu) + Trp-tRNA(Trp) + 6 Met-tRNA(Met) + 4 Cys-tRNA(Cys) + 10 His-tRNA(His) + 10 Tyr-tRNA(Tyr) + 16 Ala-tRNA(Ala) + 3 Asn-tRNA(Asn) + 20 Gln-tRNA(Gln) + 15 Gly-tRNA(Gly) + 16 Lys-tRNA(Lys) + 4 Phe-tRNA(Phe) + 15 Pro-tRNA(Pro) + 10 Ser-tRNA(Ser) + 12 Thr-tRNA(Thr) + 13 Asp-tRNA(Asp) + 17 s_0428 + 16 s_0748 → 958 H+ + 479 ADP + 958 phosphate + 479 GDP + 20 tRNA(Val), cytoplasmic + 6 tRNA(Ile), cytoplasmic + 25 tRNA(Leu), cytoplasmic + tRNA(Trp), cytoplasmic + 6 tRNA(Met), cytoplasmic + 4 tRNA(Cys), cytoplasmic + 10 tRNA(His), cytoplasmic + 10 tRNA(Tyr), cytoplasmic + 16 tRNA(Ala), cytoplasmic + 3 tRNA(Asn), cytoplasmic + 20 tRNA(Gln), cytoplasmic + 15 tRNA(Gly), cytoplasmic + 16 tRNA(Lys), cytoplasmic + 4 tRNA(Phe), cytoplasmic + 15 tRNA(Pro), cytoplasmic + 10 tRNA(Ser), cytoplasmic + 12 tRNA(Thr), cytoplasmic + 13 tRNA(Asp), cytoplasmic + KLMA 10513 peptide + 17 s_1583 + 16 s_1591  (cytoplasm)

15320. r_KLMA_10514_peptide_translation
   751 ATP + 1502 H2O + 751 GTP + 27 Val-tRNA(Val) + 20 Ile-tRNA(Ile) + 32 Leu-tRNA(Leu) + 8 Trp-tRNA(Trp) + 9 Met-tRNA(Met) + 4 Cys-tRNA(Cys) + 2 His-tRNA(His) + 16 Tyr-tRNA(Tyr) + 26 Ala-tRNA(Ala) + 16 Asn-tRNA(Asn) + 11 Gln-tRNA(Gln) + 34 Gly-tRNA(Gly) + 27 Lys-tRNA(Lys) + 14 Phe-tRNA(Phe) + 21 Pro-tRNA(Pro) + 20 Ser-tRNA(Ser) + 23 Thr-tRNA(Thr) + 19 Asp-tRNA(Asp) + 17 s_0428 + 29 s_0748 → 1502 H+ + 751 ADP + 1502 phosphate + 751 GDP + 27 tRNA(Val), cytoplasmic + 20 tRNA(Ile), cytoplasmic + 32 tRNA(Leu), cytoplasmic + 8 tRNA(Trp), cytoplasmic + 9 tRNA(Met), cytoplasmic + 4 tRNA(Cys), cytoplasmic + 2 tRNA(His), cytoplasmic + 16 tRNA(Tyr), cytoplasmic + 26 tRNA(Ala), cytoplasmic + 16 tRNA(Asn), cytoplasmic + 11 tRNA(Gln), cytoplasmic + 34 tRNA(Gly), cytoplasmic + 27 tRNA(Lys), cytoplasmic + 14 tRNA(Phe), cytoplasmic + 21 tRNA(Pro), cytoplasmic + 20 tRNA(Ser), cytoplasmic + 23 tRNA(Thr), cytoplasmic + 19 tRNA(Asp), cytoplasmic + KLMA 10514 peptide + 17 s_1583 + 29 s_1591  (cytoplasm)

15321. r_KLMA_10516_peptide_translation
   791 ATP + 1582 H2O + 791 GTP + 39 Val-tRNA(Val) + 21 Ile-tRNA(Ile) + 23 Leu-tRNA(Leu) + 5 Trp-tRNA(Trp) + 4 Met-tRNA(Met) + 8 Cys-tRNA(Cys) + 7 His-tRNA(His) + 7 Tyr-tRNA(Tyr) + 19 Ala-tRNA(Ala) + 35 Asn-tRNA(Asn) + 11 Gln-tRNA(Gln) + 47 Gly-tRNA(Gly) + 28 Lys-tRNA(Lys) + 11 Phe-tRNA(Phe) + 8 Pro-tRNA(Pro) + 45 Ser-tRNA(Ser) + 31 Thr-tRNA(Thr) + 31 Asp-tRNA(Asp) + 6 s_0428 + 9 s_0748 → 1582 H+ + 791 ADP + 1582 phosphate + 791 GDP + 39 tRNA(Val), cytoplasmic + 21 tRNA(Ile), cytoplasmic + 23 tRNA(Leu), cytoplasmic + 5 tRNA(Trp), cytoplasmic + 4 tRNA(Met), cytoplasmic + 8 tRNA(Cys), cytoplasmic + 7 tRNA(His), cytoplasmic + 7 tRNA(Tyr), cytoplasmic + 19 tRNA(Ala), cytoplasmic + 35 tRNA(Asn), cytoplasmic + 11 tRNA(Gln), cytoplasmic + 47 tRNA(Gly), cytoplasmic + 28 tRNA(Lys), cytoplasmic + 11 tRNA(Phe), cytoplasmic + 8 tRNA(Pro), cytoplasmic + 45 tRNA(Ser), cytoplasmic + 31 tRNA(Thr), cytoplasmic + 31 tRNA(Asp), cytoplasmic + KLMA 10516 peptide + 6 s_1583 + 9 s_1591  (cytoplasm)

15322. r_KLMA_10518_peptide_translation
   1115 ATP + 2230 H2O + 1115 GTP + 39 Val-tRNA(Val) + 21 Ile-tRNA(Ile) + 38 Leu-tRNA(Leu) + 15 Trp-tRNA(Trp) + 7 Met-tRNA(Met) + Cys-tRNA(Cys) + 13 His-tRNA(His) + 32 Tyr-tRNA(Tyr) + 30 Ala-tRNA(Ala) + 50 Asn-tRNA(Asn) + 17 Gln-tRNA(Gln) + 41 Gly-tRNA(Gly) + 24 Lys-tRNA(Lys) + 36 Phe-tRNA(Phe) + 27 Pro-tRNA(Pro) + 57 Ser-tRNA(Ser) + 39 Thr-tRNA(Thr) + 41 Asp-tRNA(Asp) + 12 s_0428 + 17 s_0748 → 2230 H+ + 1115 ADP + 2230 phosphate + 1115 GDP + 39 tRNA(Val), cytoplasmic + 21 tRNA(Ile), cytoplasmic + 38 tRNA(Leu), cytoplasmic + 15 tRNA(Trp), cytoplasmic + 7 tRNA(Met), cytoplasmic + tRNA(Cys), cytoplasmic + 13 tRNA(His), cytoplasmic + 32 tRNA(Tyr), cytoplasmic + 30 tRNA(Ala), cytoplasmic + 50 tRNA(Asn), cytoplasmic + 17 tRNA(Gln), cytoplasmic + 41 tRNA(Gly), cytoplasmic + 24 tRNA(Lys), cytoplasmic + 36 tRNA(Phe), cytoplasmic + 27 tRNA(Pro), cytoplasmic + 57 tRNA(Ser), cytoplasmic + 39 tRNA(Thr), cytoplasmic + 41 tRNA(Asp), cytoplasmic + KLMA 10518 peptide + 12 s_1583 + 17 s_1591  (cytoplasm)

15323. r_KLMA_10519_peptide_translation
   1213 ATP + 2426 H2O + 1213 GTP + 57 Val-tRNA(Val) + 52 Ile-tRNA(Ile) + 60 Leu-tRNA(Leu) + 19 Trp-tRNA(Trp) + 15 Met-tRNA(Met) + 7 Cys-tRNA(Cys) + 13 His-tRNA(His) + 28 Tyr-tRNA(Tyr) + 50 Ala-tRNA(Ala) + 13 Asn-tRNA(Asn) + 18 Gln-tRNA(Gln) + 35 Gly-tRNA(Gly) + 26 Lys-tRNA(Lys) + 38 Phe-tRNA(Phe) + 20 Pro-tRNA(Pro) + 54 Ser-tRNA(Ser) + 40 Thr-tRNA(Thr) + 21 Asp-tRNA(Asp) + 23 s_0428 + 17 s_0748 → 2426 H+ + 1213 ADP + 2426 phosphate + 1213 GDP + 57 tRNA(Val), cytoplasmic + 52 tRNA(Ile), cytoplasmic + 60 tRNA(Leu), cytoplasmic + 19 tRNA(Trp), cytoplasmic + 15 tRNA(Met), cytoplasmic + 7 tRNA(Cys), cytoplasmic + 13 tRNA(His), cytoplasmic + 28 tRNA(Tyr), cytoplasmic + 50 tRNA(Ala), cytoplasmic + 13 tRNA(Asn), cytoplasmic + 18 tRNA(Gln), cytoplasmic + 35 tRNA(Gly), cytoplasmic + 26 tRNA(Lys), cytoplasmic + 38 tRNA(Phe), cytoplasmic + 20 tRNA(Pro), cytoplasmic + 54 tRNA(Ser), cytoplasmic + 40 tRNA(Thr), cytoplasmic + 21 tRNA(Asp), cytoplasmic + KLMA 10519 peptide + 23 s_1583 + 17 s_1591  (cytoplasm)

15324. r_KLMA_10524_peptide_translation
   921 ATP + 1842 H2O + 921 GTP + 37 Val-tRNA(Val) + 20 Ile-tRNA(Ile) + 39 Leu-tRNA(Leu) + 6 Trp-tRNA(Trp) + 8 Met-tRNA(Met) + 9 Cys-tRNA(Cys) + 8 His-tRNA(His) + 21 Tyr-tRNA(Tyr) + 27 Ala-tRNA(Ala) + 23 Asn-tRNA(Asn) + 23 Gln-tRNA(Gln) + 27 Gly-tRNA(Gly) + 43 Lys-tRNA(Lys) + 18 Phe-tRNA(Phe) + 17 Pro-tRNA(Pro) + 26 Ser-tRNA(Ser) + 14 Thr-tRNA(Thr) + 23 Asp-tRNA(Asp) + 21 s_0428 + 50 s_0748 → 1842 H+ + 921 ADP + 1842 phosphate + 921 GDP + 37 tRNA(Val), cytoplasmic + 20 tRNA(Ile), cytoplasmic + 39 tRNA(Leu), cytoplasmic + 6 tRNA(Trp), cytoplasmic + 8 tRNA(Met), cytoplasmic + 9 tRNA(Cys), cytoplasmic + 8 tRNA(His), cytoplasmic + 21 tRNA(Tyr), cytoplasmic + 27 tRNA(Ala), cytoplasmic + 23 tRNA(Asn), cytoplasmic + 23 tRNA(Gln), cytoplasmic + 27 tRNA(Gly), cytoplasmic + 43 tRNA(Lys), cytoplasmic + 18 tRNA(Phe), cytoplasmic + 17 tRNA(Pro), cytoplasmic + 26 tRNA(Ser), cytoplasmic + 14 tRNA(Thr), cytoplasmic + 23 tRNA(Asp), cytoplasmic + KLMA 10524 peptide + 21 s_1583 + 50 s_1591  (cytoplasm)

15325. r_KLMA_10527_peptide_translation
   731 ATP + 1462 H2O + 731 GTP + 19 Val-tRNA(Val) + 18 Ile-tRNA(Ile) + 44 Leu-tRNA(Leu) + 8 Met-tRNA(Met) + 2 Cys-tRNA(Cys) + 6 His-tRNA(His) + 8 Tyr-tRNA(Tyr) + 15 Ala-tRNA(Ala) + 24 Asn-tRNA(Asn) + 37 Gln-tRNA(Gln) + 13 Gly-tRNA(Gly) + 29 Lys-tRNA(Lys) + 19 Phe-tRNA(Phe) + 13 Pro-tRNA(Pro) + 21 Ser-tRNA(Ser) + 18 Thr-tRNA(Thr) + 29 Asp-tRNA(Asp) + 19 s_0428 + 23 s_0748 → 1462 H+ + 731 ADP + 1462 phosphate + 731 GDP + 19 tRNA(Val), cytoplasmic + 18 tRNA(Ile), cytoplasmic + 44 tRNA(Leu), cytoplasmic + 8 tRNA(Met), cytoplasmic + 2 tRNA(Cys), cytoplasmic + 6 tRNA(His), cytoplasmic + 8 tRNA(Tyr), cytoplasmic + 15 tRNA(Ala), cytoplasmic + 24 tRNA(Asn), cytoplasmic + 37 tRNA(Gln), cytoplasmic + 13 tRNA(Gly), cytoplasmic + 29 tRNA(Lys), cytoplasmic + 19 tRNA(Phe), cytoplasmic + 13 tRNA(Pro), cytoplasmic + 21 tRNA(Ser), cytoplasmic + 18 tRNA(Thr), cytoplasmic + 29 tRNA(Asp), cytoplasmic + KLMA 10527 peptide + 19 s_1583 + 23 s_1591  (cytoplasm)

15326. r_KLMA_10532_peptide_translation
   1185 ATP + 2370 H2O + 1185 GTP + 55 Val-tRNA(Val) + 57 Ile-tRNA(Ile) + 62 Leu-tRNA(Leu) + 14 Trp-tRNA(Trp) + 17 Met-tRNA(Met) + 12 Cys-tRNA(Cys) + 11 His-tRNA(His) + 17 Tyr-tRNA(Tyr) + 36 Ala-tRNA(Ala) + 17 Asn-tRNA(Asn) + 10 Gln-tRNA(Gln) + 52 Gly-tRNA(Gly) + 27 Lys-tRNA(Lys) + 38 Phe-tRNA(Phe) + 20 Pro-tRNA(Pro) + 53 Ser-tRNA(Ser) + 24 Thr-tRNA(Thr) + 23 Asp-tRNA(Asp) + 25 s_0428 + 22 s_0748 → 2370 H+ + 1185 ADP + 2370 phosphate + 1185 GDP + 55 tRNA(Val), cytoplasmic + 57 tRNA(Ile), cytoplasmic + 62 tRNA(Leu), cytoplasmic + 14 tRNA(Trp), cytoplasmic + 17 tRNA(Met), cytoplasmic + 12 tRNA(Cys), cytoplasmic + 11 tRNA(His), cytoplasmic + 17 tRNA(Tyr), cytoplasmic + 36 tRNA(Ala), cytoplasmic + 17 tRNA(Asn), cytoplasmic + 10 tRNA(Gln), cytoplasmic + 52 tRNA(Gly), cytoplasmic + 27 tRNA(Lys), cytoplasmic + 38 tRNA(Phe), cytoplasmic + 20 tRNA(Pro), cytoplasmic + 53 tRNA(Ser), cytoplasmic + 24 tRNA(Thr), cytoplasmic + 23 tRNA(Asp), cytoplasmic + KLMA 10532 peptide + 25 s_1583 + 22 s_1591  (cytoplasm)

15327. r_KLMA_10537_peptide_translation
   1175 ATP + 2350 H2O + 1175 GTP + 31 Val-tRNA(Val) + 29 Ile-tRNA(Ile) + 45 Leu-tRNA(Leu) + 9 Trp-tRNA(Trp) + 8 Met-tRNA(Met) + 4 Cys-tRNA(Cys) + 23 His-tRNA(His) + 22 Tyr-tRNA(Tyr) + 26 Ala-tRNA(Ala) + 35 Asn-tRNA(Asn) + 30 Gln-tRNA(Gln) + 28 Gly-tRNA(Gly) + 34 Lys-tRNA(Lys) + 33 Phe-tRNA(Phe) + 31 Pro-tRNA(Pro) + 49 Ser-tRNA(Ser) + 30 Thr-tRNA(Thr) + 48 Asp-tRNA(Asp) + 33 s_0428 + 39 s_0748 → 2350 H+ + 1175 ADP + 2350 phosphate + 1175 GDP + 31 tRNA(Val), cytoplasmic + 29 tRNA(Ile), cytoplasmic + 45 tRNA(Leu), cytoplasmic + 9 tRNA(Trp), cytoplasmic + 8 tRNA(Met), cytoplasmic + 4 tRNA(Cys), cytoplasmic + 23 tRNA(His), cytoplasmic + 22 tRNA(Tyr), cytoplasmic + 26 tRNA(Ala), cytoplasmic + 35 tRNA(Asn), cytoplasmic + 30 tRNA(Gln), cytoplasmic + 28 tRNA(Gly), cytoplasmic + 34 tRNA(Lys), cytoplasmic + 33 tRNA(Phe), cytoplasmic + 31 tRNA(Pro), cytoplasmic + 49 tRNA(Ser), cytoplasmic + 30 tRNA(Thr), cytoplasmic + 48 tRNA(Asp), cytoplasmic + KLMA 10537 peptide + 33 s_1583 + 39 s_1591  (cytoplasm)